# Phosphonate and phosphinate metabolism - Pseudomonas sp. LPH1
KEGG pathway pslp00440
Organism: Pseudomonas sp. LPH1 (Prokaryotes > Bacteria > other Gammaproteobacteria > Pseudomonas)
Projected from a reference pathway through KEGG orthologs, so not all of it need apply to this organism.
Only part of this genome's gene assignments is listed here.
Class: Metabolism > Metabolism of other amino acids

Natural products containing carbon-phosphorous bonds, so-called C-P compounds, are derivatives of phosphonate and phosphinate with substitution of alkyl group for hydrogen of phosphorus-hydrogen bonds. C-P compounds have been found in many organisms, but only protists and bacteria, mostly Actinobacteria, have biosynthetic capacity. A common reaction in the biosynthetic pathway is C-P bond forming reaction from phosphoenolpyruvate (PEP) to phosphonopyruvate (PnPy) catalyzed by PEP phosphomutase. 2-Aminoethylphosphonate (AEP) is the most abundant C-P compound in the natural world. AEP derivatives include phosphonoprotein, phosphonoglycan, and phosphonolipid. Other known C-P compounds are bioactive substances used in medicine (antibiotics) and agriculture (herbicide) such as fosfomycin, FR-33289, rhizocticin, and bialaphos.

Reactions:
- alpha-D-Ribose 1-methylphosphonate 5-triphosphate => alpha-D-Ribose 1-methylphosphonate 5-phosphate. alpha-D-Ribose 1-methylphosphonate 5-triphosphate + H2O <=> alpha-D-Ribose 1-methylphosphonate 5-phosphate + Diphosphate (R10186, EC 3.6.1.63). Catalysed by alpha-D-ribose 1-methylphosphonate 5-triphosphate diphosphatase: BHQ29_13760.
